One subsystem of Path2Models BMID000000141231, a genome-scale metabolic model of Bifidobacterium dentium (strain ATCC 27534 / DSM 20436 / JCM 1195 / Bd1): 14 reactions and 17 genes.
The model assigns no subsystems; reactions are grouped by the KEGG pathway of their KEGG reaction, so a group may be only a fragment of its pathway. Arrows are two-way because the pipeline did not curate directions.

1. sn-Glycerol-3-phosphate:NAD+ 2-oxidoreductase, EC 1.1.1.261, 1.1.1.8, 1.1.1.94
   H(+) + NADH(2-) + glycerone phosphate <=> sn-glycerol 3-phosphate(2-) + NAD(+)  (intracellular)
   Genes: BDP_0282

2. sn-Glycerol-3-phosphate:NADP+ 2-oxidoreductase, EC 1.1.1.261, 1.1.1.94
   H(+) + NADPH + glycerone phosphate <=> NADP(+) + sn-glycerol 3-phosphate(2-)  (intracellular)
   Genes: BDP_0282 or MetaCyc_GH09_271_MONOMER

3. CDP-diacylglycerol:sn-glycerol-3-phosphate 3-phosphatidyltransferase, EC 2.7.8.5
   H(+) + CMP + 3-(3-sn-phosphatidyl)-sn-glycerol 1-phosphate <=> a CDP-diacylglycerol + sn-glycerol 3-phosphate(2-)  (intracellular)
   Genes: BDP_1181 or BDP_1186 or BDP_1425 or MetaCyc_GH09_1154_MONOMER or MetaCyc_GH09_1159_MONOMER

4. CTP:phosphatidate cytidyltransferase, EC 2.7.7.41
   H(+) + diphosphate(3-) + a CDP-diacylglycerol <=> H(+) + a 1,2-diacylglycerol-3-phosphate + CTP(3-)  (intracellular)
   Genes: BDP_1197 or MetaCyc_GH09_1170_MONOMER

5. acyl-CoA:1-acyl-sn-glycerol-3-phosphate 2-O-acyltransferase, EC 2.3.1.51
   a 1,2-diacylglycerol-3-phosphate + CoA <=> 1-acyl-sn-glycerol 3-phosphate + acyl-CoA  (intracellular)
   Genes: BDP_1415 or MetaCyc_GH09_1372_MONOMER

6. acyl-CoA:sn-glycerol-3-phosphate 1-O-acyltransferase, EC 2.3.1.15
   CoA + 1-acyl-sn-glycerol 3-phosphate <=> acyl-CoA + sn-glycerol 3-phosphate(2-)  (intracellular)

7. Phosphatidylglycerophosphate phosphohydrolase, EC 3.1.3.27
   H2O + 3-(3-sn-phosphatidyl)-sn-glycerol 1-phosphate <=> sn-glycerol 3-phosphate(2-) + phosphate  (intracellular)

8. ATP:1,2-diacylglycerol 3-phosphotransferase, EC 2.7.1.107
   H(+) + a 1,2-diacylglycerol-3-phosphate + ADP <=> ATP + 1,2-diacyl-sn-glycerol  (intracellular)
   Genes: MetaCyc_GH09_205_MONOMER

9. CDP-diacylglycerol:myo-inositol 3-phosphatidyltransferase, EC 2.7.8.11
   H(+) + CMP + a 1-phosphatidyl-1D-myo-inositol <=> myo-inositol + a CDP-diacylglycerol  (intracellular)
   Genes: MetaCyc_GH09_1382_MONOMER

10. sn-Glycerol-1-phosphate:NADP 2-oxidoreductase, EC 1.1.1.261
   H(+) + NADPH + glycerone phosphate <=> sn-glycerol 1-phosphate(2-) + NADP(+)  (intracellular)
   Genes: MetaCyc_GH09_699_MONOMER

11. 1-Acyl-sn-glycero-3-phosphoethanolamine aldehydohydrolase, EC 3.1.1.5
   H2O + 1-acyl-sn-glycero-3-phosphoethanolamine <=> H(+) + sn-glycero-3-phosphoethanolamine zwitterion + fatty acid anion  (intracellular)
   Genes: BDP_0049

12. L-2-Lysophosphatidylethanolamine aldehydohydrolase, EC 3.1.1.5
   H2O + 2-acyl-sn-glycero-3-phosphoethanolamine <=> sn-glycero-3-phosphoethanolamine zwitterion + fatty acid anion  (intracellular)
   Genes: BDP_0049

13. R02744, EC 3.1.1.5
   H2O + 2-acylglycerophosphocholine <=> H(+) + L-alpha-glycerophosphocholine + fatty acid anion  (intracellular)
   Genes: BDP_0049 or MetaCyc_GH09_47_MONOMER or MetaCyc_GH09_1743_MONOMER

14. 1-Acyl-sn-glycero-3-phosphocholine acylhydrolase, EC 3.1.1.4, 3.1.1.5
   H2O + 1-acylglycerophosphocholine <=> L-alpha-glycerophosphocholine + fatty acid anion  (intracellular)
   Genes: BDP_0049

Subsystem: Glycerophospholipid metabolism